# Cardiolipin Biosynthesis CL(22:5(4Z,7Z,10Z,13Z,16Z)/14:0/20:5(5Z,8Z,11Z,14Z,17Z)/18:2(9Z,12Z)) (SMP0308413)

Organism: Mus musculus
Category: Metabolite Pathway / Metabolic

## Description
Cardiolipin (CL) is an important component of the inner mitochondrial membrane where it constitutes about 20% of the total lipid composition. It is essential for the optimal function of numerous enzymes that are involved in mitochondrial energy metabolism (Wikipedia). Cardiolipin biosynthesis occurs mainly in the mitochondria, but there also exists an alternative synthesis route for CDP-diacylglycerol that takes place in the endoplasmic reticulum. This second route may supplement this pathway. All membrane-localized enzymes are coloured dark green in the image. First, dihydroxyacetone phosphate (or glycerone phosphate) from glycolysis is used by the cytosolic enzyme glycerol-3-phosphate dehydrogenase [NAD(+)] to synthesize sn-glycerol 3-phosphate. Second, the mitochondrial outer membrane enzyme glycerol-3-phosphate acyltransferase esterifies an acyl-group to the sn-1 position of sn-glycerol 3-phosphate to form 1-acyl-sn-glycerol 3-phosphate (lysophosphatidic acid or LPA). Third, the enzyme 1-acyl-sn-glycerol-3-phosphate acyltransferase converts LPA into phosphatidic acid (PA or 1,2-diacyl-sn-glycerol 3-phosphate) by esterifying an acyl-group to the sn-2 position of the glycerol backbone. PA is then transferred to the inner mitochondrial membrane to continue cardiolipin synthesis. Fourth, magnesium-dependent phosphatidate cytidylyltransferase catalyzes the conversion of PA into CDP-diacylglycerol. Fifth, CDP-diacylglycerol--glycerol-3-phosphate 3-phosphatidyltransferase synthesizes phosphatidylglycerophosphate (PGP). Sixth, phosphatidylglycerophosphatase and protein-tyrosine phosphatase dephosphorylates PGP to form phosphatidylglycerol (PG). Last, cardiolipin synthase catalyzes the synthesis of cardiolipin by transferring a phosphatidyl group from a second CDP-diacylglycerol to PG. It requires a divalent metal cation cofactor.

## Proteins
Glycerol-3-phosphate dehydrogenase [NAD(+)], cytoplasmic (Gpd1, P13707); Glycerol-3-phosphate dehydrogenase [NAD(+)], cytoplasmic (Gpd1, Q5DTS5); 1-Acyl-sn-glycerol-3-phosphate acyltransferase epsilon (Agpat5, Q9D1E8); 1-acyl-sn-glycerol-3-phosphate acyltransferase epsilon (Agpat5, Q8CGN6); Phosphatidate cytidylyltransferase 2 (Cds2, Q99L43); Phosphatidate cytidylyltransferase 2 (Cds2, Q6NSU1); CDP-diacylglycerol--glycerol-3-phosphate 3-phosphatidyltransferase, mitochondrial (Pgs1, Q8BHF7); CDP-diacylglycerol--glycerol-3-phosphate 3-phosphatidyltransferase, mitochondrial (Pgs1, Q8R4R7); Phosphatidylglycerophosphatase and protein-tyrosine phosphatase 1 (Ptpmt1, Q66GT5); Phosphatidylglycerophosphatase and protein-tyrosine phosphatase 1 (Ptpmt1, Q9D622); Glycerol-3-phosphate acyltransferase; Cardiolipin synthase

## Genes in the diagram
Gpam, Crls1

## Metabolites
Coenzyme A; Cytidine monophosphate; Cytidine triphosphate; Dihydroxyacetone phosphate; Glycerol 3-phosphate; Hydrogen Ion; LysoPA(22:5(4Z,7Z,10Z,13Z,16Z)/0:0); NAD; NADH; Osbondoyl-CoA; PA(22:5(4Z,7Z,10Z,13Z,16Z)/14:0); PG(16:0/16:0); Phosphate; Pyrophosphate; Tetradecanoyl-CoA ; Water

## Reactions among these elements
1. Dihydroxyacetone phosphate + NADH => Glycerol 3-phosphate + NAD; catalyst: Glycerol-3-phosphate dehydrogenase [NAD(+)], cytoplasmic (Gpd1)
2. Osbondoyl-CoA + Glycerol 3-phosphate => Coenzyme A + LysoPA(22:5(4Z,7Z,10Z,13Z,16Z)/0:0); catalyst: Glycerol-3-phosphate acyltransferase (Gpam)

## References
PMID 3027100, PMID 3755721, PMID 3015943, PMID 1721057, PMID 16682971, PMID 16141072